One subsystem of Path2Models BMID000000142332, a genome-scale metabolic model of Helicobacter pylori XZ274: 11 reactions and 2 genes.
The model assigns no subsystems; reactions are grouped by the KEGG pathway of their KEGG reaction, so a group may be only a fragment of its pathway. Arrows are two-way because the pipeline did not curate directions.

reaction | equation | compartment | EC | gene rule | PMID
(S)-2-Aceto-2-hydroxybutanoate:NADP+ oxidoreductase (isomerizing) | (S)-2-hydroxy-2-ethyl-3-oxobutanoate ⇌ (R)-3-hydroxy-3-methyl-2-oxopentanoate | intracellular | 1.1.1.86, 5.4.99.3 | MWE_0411 | -
(R)-2,3-Dihydroxy-3-methylpentanoate:NADP+ oxidoreductase (isomerizing) | H(+) + (R)-3-hydroxy-3-methyl-2-oxopentanoate + NADPH ⇌ (2R,3R)-2,3-dihydroxy-3-methylpentanoate + NADP(+) | intracellular | 1.1.1.86 | MWE_0411 | -
(R)-2,3-Dihydroxy-3-methylbutanoate:NADP+ oxidoreductase (isomerizing) | H(+) + 3-hydroxy-3-methyl-2-oxobutanoate + NADPH ⇌ NADP(+) + 2,3-dihydroxy-3-methylbutanoate | intracellular | 1.1.1.86 | MWE_0411 | -
2-Acetolactate methylmutase | 3-hydroxy-3-methyl-2-oxobutanoate ⇌ 2-acetyllactate | intracellular | 1.1.1.86, 5.4.99.3 | MWE_0411 | -
L-Valine:pyruvate aminotransferase | 3-methyl-2-oxobutanoate + L-alanine zwitterion ⇌ L-valine zwitterion + pyruvate | intracellular | 2.6.1.66 | MWE_1655 | -
L-Valine:2-oxoglutarate aminotransferase | 3-methyl-2-oxobutanoate + L-glutamate ⇌ L-valine zwitterion + 2-oxoglutarate | intracellular | 2.6.1.42, 2.6.1.6 | MWE_1655 | -
L-Isoleucine:2-oxoglutarate aminotransferase | 2-oxoglutarate + L-isoleucine zwitterion ⇌ (S)-3-methyl-2-oxovalerate + L-glutamate | intracellular | 2.6.1.42, 2.6.1.67 | MWE_1655 | -
L-Isoleucine:NAD+ oxidoreductase(deaminating) | H2O + L-isoleucine zwitterion + NAD(+) ⇌ H(+) + NADH(2-) + NH4(+) + (S)-3-methyl-2-oxovalerate | intracellular | 1.4.1.9 | MWE_1655 | -
L-leucine:NAD+ oxidoreductase (deaminating) | H(+) + NADH(2-) + NH4(+) + 4-methyl-2-oxopentanoate ⇌ L-leucine zwitterion + H2O + NAD(+) | intracellular | 1.4.1.9 | MWE_1655 | -
L-Leucine:2-oxoglutarate aminotransferase | 4-methyl-2-oxopentanoate + L-glutamate ⇌ L-leucine zwitterion + 2-oxoglutarate | intracellular | 2.6.1.42, 2.6.1.6, 2.6.1.67 | MWE_1655 | -
L-Valine:NAD+ oxidoreductase(deaminating) | H(+) + NADH(2-) + NH4(+) + 3-methyl-2-oxobutanoate ⇌ L-valine zwitterion + H2O + NAD(+) | intracellular | 1.4.1.23, 1.4.1.9 | MWE_1655 | -

Subsystem: Valine, leucine and isoleucine biosynthesis